model_aferrooxidans_new (ruirnunes/MicrobialCommunity): O-Antigen nucleotide sugar biosynthesis
Organism: an organism or community that the file does not name
11 reactions and 10 genes.

1. UTP + D-Glucose 1-phosphate <=> Diphosphate + UDP-glucose, EC 2.7.7.64, 2.7.7.9
   D-Glucose 1-phosphate + UTP <=> Diphosphate + UDP-glucose  (inside)
   Genes: ACU53454
   KEGG R00289

2. UDP-glucose <=> UDP-alpha-D-galactose, EC 5.1.3.2
   UDP-glucose <=> UDP-alpha-D-galactose  (inside)
   Genes: ACU53689
   KEGG R00291

3. GTP + D-Mannose 1-phosphate <=> Diphosphate + GDP-mannose, EC 2.7.7.13
   GTP + D-Mannose 1-phosphate <=> Diphosphate + GDP-mannose  (inside)
   Genes: ACU54056 or ACU53688
   KEGG R00885

4. GDP-mannose <=> GDP-4-dehydro-6-deoxy-D-mannose + H2O, EC 4.2.1.47
   GDP-mannose <=> H2O + GDP-4-dehydro-6-deoxy-D-mannose  (inside)
   Genes: ACU53299
   KEGG R00888

5. GDP-6-deoxy-D-mannose + NADP+ <=> GDP-4-dehydro-6-deoxy-D-mannose + NADPH + H+, EC 1.1.1.281, 1.1.1.187
   GDP-6-deoxy-D-mannose + NADP+ <=> H+ + NADPH + GDP-4-dehydro-6-deoxy-D-mannose  (inside)
   Genes: ACU53695
   KEGG R03399

6. GDP-6-deoxy-D-mannose + NAD+ <=> GDP-4-dehydro-6-deoxy-D-mannose + NADH + H+, EC 1.1.1.281, 1.1.1.187
   GDP-6-deoxy-D-mannose + NAD+ <=> H+ + NADH + GDP-4-dehydro-6-deoxy-D-mannose  (inside)
   Genes: ACU53695
   KEGG R03397

7. UDP-N-acetyl-alpha-D-glucosamine <=> UDP-N-acetyl-D-galactosamine, EC 5.1.3.2, 5.1.3.7
   UDP-N-acetyl-alpha-D-glucosamine <=> UDP-N-acetyl-D-galactosamine  (inside)
   Genes: ACU53689
   KEGG R00418

8. dTDP-L-rhamnose + NADP+ <=> dTDP-4-dehydro-beta-L-rhamnose + NADPH + H+, EC 1.1.1.133
   NADP+ + dTDP-L-rhamnose <=> H+ + NADPH + dTDP-4-dehydro-beta-L-rhamnose  (inside)
   Genes: ACU53685
   KEGG R02777

9. D-Mannose 6-phosphate <=> beta-D-Fructose 6-phosphate, EC 5.3.1.8
   D-Mannose 6-phosphate <=> beta-D-Fructose 6-phosphate  (inside)
   Genes: ACU54680
   KEGG R01819

10. dTTP + D-Glucose 1-phosphate <=> Diphosphate + dTDP-glucose, EC 2.7.7.24
   D-Glucose 1-phosphate + dTTP <=> Diphosphate + dTDP-glucose  (inside)
   Genes: ACU53683
   KEGG R02328

11. dTDP-glucose <=> dTDP-4-oxo-6-deoxy-D-glucose + H2O, EC 4.2.1.46
   dTDP-glucose <=> H2O + dTDP-4-oxo-6-deoxy-D-glucose  (inside)
   Genes: ACU53684
   KEGG R06513

Genes: ACU53454, ACU54056, ACU53688, ACU53299, ACU53689, ACU53684, ACU53685, ACU53695, ACU54680, ACU53683